Glycerophospholipid metabolism in an organism or community that the file does not name
Subsystem of SRR9205838.asm1 (Gibbons-Lab/2021_microbiome_course_data), a genome-scale metabolic model of an organism or community that the file does not name. It holds 103 reactions and 13 genes.
The model file names no subsystems; reactions are grouped by the subsystem or pathway that their identifiers have in BiGG, VMH, KEGG or MetaCyc, so a group may be only a fragment of its pathway.

reaction | equation | compartment | EC | gene rule | PMID
2AGPEAT140: 2-acyl-glycerophospho-ethanolamine acyltransferase (n-C14:0) | 2-Acyl-sn-glycero-3-phosphoethanolamine (n-C14:0) + ATP + Tetradecanoate (n-C14:0) => AMP + Phosphatidylethanolamine (ditetradecanoyl, n-C14:0) + Diphosphate | cytosol | - | k141_60_559 | -
2AGPEAT160: 2-acyl-glycerophospho-ethanolamine acyltransferase (n-C16:0) | 2-Acyl-sn-glycero-3-phosphoethanolamine (n-C16:0) + ATP + Hexadecanoate (n-C16:0) => AMP + Phosphatidylethanolamine (dihexadecanoyl, n-C16:0) + Diphosphate | cytosol | 2.3.1.40 | k141_60_559 | -
2AGPEAT180: 2-acyl-glycerophospho-ethanolamine acyltransferase (n-C18:0) | 2-Acyl-sn-glycero-3-phosphoethanolamine (n-C18:0) + ATP + Octadecanoate (n-C18:0) => AMP + Phosphatidylethanolamine (dioctadecanoyl, n-C18:0) + Diphosphate | cytosol | 2.3.1.40 | k141_60_559 | -
2AGPEAT181: 2-acyl-glycerophospho-ethanolamine acyltransferase (n-C18:1) | 2-Acyl-sn-glycero-3-phosphoethanolamine (n-C18:1) + ATP + Octadecenoate (n-C18:1) => AMP + Phosphatidylethanolamine (dioctadec-11-enoyl, n-C18:1) + Diphosphate | cytosol | - | k141_60_559 | -
2AGPGAT140: 2-acyl-glycerophospho-glycerol acyltransferase (n-C14:0) | 2-Acyl-sn-glycero-3-phosphoglycerol (n-C14:0) + ATP + Tetradecanoate (n-C14:0) => AMP + Phosphatidylglycerol (ditetradecanoyl, n-C14:0) + Diphosphate | cytosol | - | k141_60_559 | -
2AGPGAT180: 2-acyl-glycerophospho-glycerol acyltransferase (n-C18:0) | 2-Acyl-sn-glycero-3-phosphoglycerol (n-C18:0) + ATP + Octadecanoate (n-C18:0) => AMP + Phosphatidylglycerol (dioctadecanoyl, n-C18:0) + Diphosphate | cytosol | - | k141_60_559 | -
2AGPGAT181: 2-acyl-glycerophospho-glycerol acyltransferase (n-C18:1) | 2-Acyl-sn-glycero-3-phosphoglycerol (n-C18:1) + ATP + Octadecenoate (n-C18:1) => AMP + Phosphatidylglycerol (dioctadec-11-enoyl, n-C18:1) + Diphosphate | cytosol | - | k141_60_559 | -
ACPPAT120: Acyl-(acyl carrier protein):phosphate acyltransferase (C12:0) | Dodecanoyl-ACP (n-C12:0ACP) + H+ + Phosphate => Acyl carrier protein + Dodecanoly-phosphate (n-C12:0) | cytosol | - | k141_57_57 | -
APH120: Acylphosphatase (C12:0) | Dodecanoly-phosphate (n-C12:0) + H2O => Dodecanoate (n-C12:0) + 2 H+ + Phosphate | cytosol | - | - | -
2AGPEAT120: 2-acyl-glycerophospho-ethanolamine acyltransferase (n-C12:0) | 2-Acyl-sn-glycero-3-phosphoethanolamine (n-C12:0) + ATP + Dodecanoate (n-C12:0) => AMP + Phosphatidylethanolamine (didodecanoyl, n-C12:0) + Diphosphate | cytosol | - | k141_60_559 | -
2AGPGAT120: 2-acyl-glycerophospho-glycerol acyltransferase (n-C12:0) | 2-Acyl-sn-glycero-3-phosphoglycerol (n-C12:0) + ATP + Dodecanoate (n-C12:0) => AMP + Phosphatidylglycerol (didodecanoyl, n-C12:0) + Diphosphate | cytosol | - | k141_60_559 | -
ACPPAT141: Acyl-(acyl carrier protein):phosphate acyltransferase (C14:1) | H+ + Phosphate + Cis-tetradec-7-enoyl-[acyl-carrier protein] (n-C14:1) => Acyl carrier protein + Tetradecanoyl-phosphate (n-C14:1) | cytosol | - | k141_57_57 | -
APH141: Acylphosphatase (C14:1) | H2O + Tetradecanoyl-phosphate (n-C14:1) => 2 H+ + Phosphate + Tetradecenoate (n-C14:1) | cytosol | - | - | -
2AGPEAT141: 2-acyl-glycerophospho-ethanolamine acyltransferase (n-C14:1) | 2-Acyl-sn-glycero-3-phosphoethanolamine (n-C14:1) + ATP + Tetradecenoate (n-C14:1) => AMP + Phosphatidylethanolamine (ditetradec-7-enoyl, n-C14:1) + Diphosphate | cytosol | - | k141_60_559 | -
2AGPGAT141: 2-acyl-glycerophospho-glycerol acyltransferase (n-C14:1) | 2-Acyl-sn-glycero-3-phosphoglycerol (n-C14:1) + ATP + Tetradecenoate (n-C14:1) => AMP + Phosphatidylglycerol (ditetradec-7-enoyl, n-C14:1) + Diphosphate | cytosol | - | k141_60_559 | -
ACPPAT161: Acyl-(acyl carrier protein):phosphate acyltransferase (C16:1) | H+ + Cis-hexadec-9-enoyl-[acyl-carrier protein] (n-C16:1) + Phosphate => Acyl carrier protein + Hexadecanoyl-phosphate (n-C16:1) | cytosol | - | k141_57_57 | -
APH161: Acylphosphatase (C16:1) | H2O + Hexadecanoyl-phosphate (n-C16:1) => 2 H+ + Hexadecenoate (n-C16:1) + Phosphate | cytosol | - | - | -
2AGPEAT161: 2-acyl-glycerophospho-ethanolamine acyltransferase (n-C16:1) | 2-Acyl-sn-glycero-3-phosphoethanolamine (n-C16:1) + ATP + Hexadecenoate (n-C16:1) => AMP + Phosphatidylethanolamine (dihexadec-9enoyl, n-C16:1) + Diphosphate | cytosol | - | k141_60_559 | -
2AGPGAT161: 2-acyl-glycerophospho-glycerol acyltransferase (n-C16:1) | 2-Acyl-sn-glycero-3-phosphoglycerol (n-C16:1) + ATP + Hexadecenoate (n-C16:1) => AMP + Phosphatidylglycerol (dihexadec-9-enoyl, n-C16:1) + Diphosphate | cytosol | - | k141_60_559 | -
DAGK120: Diacylglycerol kinase (n-C12:0) | 1,2-Diacyl-sn-glycerol (didodecanoyl, n-C12:0) + ATP => ADP + H+ + 1,2-didodecanoyl-sn-glycerol 3-phosphate | cytosol | - | k141_60_539 or k141_7_113 | -
DASYN120: CDP-diacylglycerol synthetase (n-C12:0) | CTP + H+ + 1,2-didodecanoyl-sn-glycerol 3-phosphate => CDP-1,2-didodecanoylglycerol + Diphosphate | cytosol | 2.7.7.41 | k141_134_137 or k141_162_107 | -
PGSA120: Phosphatidylglycerol synthase (n-C12:0) | CDP-1,2-didodecanoylglycerol + Glycerol 3-phosphate => CMP + H+ + Phosphatidylglycerophosphate (didodecanoyl, n-C12:0) | cytosol | 2.7.8.5 | - | -
PSSA120: Phosphatidylserine syntase (n-C12:0) | CDP-1,2-didodecanoylglycerol + L-Serine => CMP + H+ + Phosphatidylserine (didodecanoyl, n-C12:0) | cytosol | 2.7.8.8 | k141_162_46 | -
PSD120: Phosphatidylserine decarboxylase (n-C12:0) | H+ + Phosphatidylserine (didodecanoyl, n-C12:0) => CO2 + Phosphatidylethanolamine (didodecanoyl, n-C12:0) | cytosol | 4.1.1.65 | k141_162_47 | -
DAGK140: Diacylglycerol kinase (n-C14:0) | 1,2-Diacyl-sn-glycerol (ditetradecanoyl, n-C14:0) + ATP => ADP + H+ + 1,2-ditetradecanoyl-sn-glycerol 3-phosphate | cytosol | - | k141_60_539 or k141_7_113 | -
DASYN140: CDP-diacylglycerol synthetase (n-C14:0) | CTP + H+ + 1,2-ditetradecanoyl-sn-glycerol 3-phosphate => CDP-1,2-ditetradecanoylglycerol + Diphosphate | cytosol | 2.7.7.41 | k141_134_137 or k141_162_107 | -
PGSA140: Phosphatidylglycerol synthase (n-C14:0) | CDP-1,2-ditetradecanoylglycerol + Glycerol 3-phosphate => CMP + H+ + Phosphatidylglycerophosphate (ditetradecanoyl, n-C14:0) | cytosol | - | - | -
DAGK141: Diacylglycerol kinase (n-C14:1) | 1,2-Diacyl-sn-glycerol (ditetradec-7-enoyl, n-C14:1) + ATP => ADP + H+ + 1,2-ditetradec-7-enoyl-sn-glycerol 3-phosphate | cytosol | - | k141_60_539 | -
DASYN141: CDP-diacylglycerol synthetase (n-C14:1) | CTP + H+ + 1,2-ditetradec-7-enoyl-sn-glycerol 3-phosphate => CDP-1,2-ditetradec-7-enoylglycerol + Diphosphate | cytosol | 2.7.7.41 | k141_134_137 or k141_162_107 | -
PGSA141: Phosphatidylglycerol synthase (n-C14:1) | CDP-1,2-ditetradec-7-enoylglycerol + Glycerol 3-phosphate => CMP + H+ + Phosphatidylglycerophosphate (ditetradec-7-enoyl, n-C14:1) | cytosol | - | - | -
PSSA141: Phosphatidylserine syntase (n-C14:1) | CDP-1,2-ditetradec-7-enoylglycerol + L-Serine => CMP + H+ + Phosphatidylserine (ditetradec-7-enoyl, n-C14:1) | cytosol | - | k141_162_46 | -
PSD141: Phosphatidylserine decarboxylase (n-C14:1) | H+ + Phosphatidylserine (ditetradec-7-enoyl, n-C14:1) => CO2 + Phosphatidylethanolamine (ditetradec-7-enoyl, n-C14:1) | cytosol | - | k141_162_47 | -
DAGK160: Diacylglycerol kinase (n-C16:0) | 1,2-Diacyl-sn-glycerol (dihexadecanoyl, n-C16:0) + ATP => ADP + H+ + 1,2-dihexadecanoyl-sn-glycerol 3-phosphate | cytosol | 2.7.1.107 | k141_60_539 or k141_7_113 | -
DASYN160: CDP-diacylglycerol synthetase (n-C16:0) | CTP + H+ + 1,2-dihexadecanoyl-sn-glycerol 3-phosphate => CDP-1,2-dihexadecanoylglycerol + Diphosphate | cytosol | 2.7.7.41 | k141_134_137 or k141_162_107 | -
PGSA160: Phosphatidylglycerol synthase (n-C16:0) | CDP-1,2-dihexadecanoylglycerol + Glycerol 3-phosphate => CMP + H+ + Phosphatidylglycerophosphate (dihexadecanoyl, n-C16:0) | cytosol | 2.7.8.5 | - | -
PGPP160: Phosphatidylglycerol phosphate phosphatase (n-C16:0) | H2O + Phosphatidylglycerophosphate (dihexadecanoyl, n-C16:0) => Phosphatidylglycerol (dihexadecanoyl, n-C16:0) + Phosphate | cytosol | 3.1.3.27 | k141_7_113 | -
CLPNS160: Cardiolipin synthase (n-C16:0) | 2 Phosphatidylglycerol (dihexadecanoyl, n-C16:0) <=> Cardiolipin (tetrahexadecanoyl, n-C16:0) + Glycerol | cytosol | - | k141_162_82 | -
DAGK161: Diacylglycerol kinase (n-C16:1) | 1,2-Diacyl-sn-glycerol (dihexadec-9-enoyl, n-C16:1) + ATP => ADP + H+ + 1,2-dihexadec-9-enoyl-sn-glycerol 3-phosphate | cytosol | - | k141_60_539 or k141_7_113 | -
DASYN161: CDP-diacylglycerol synthetase (n-C16:1) | CTP + H+ + 1,2-dihexadec-9-enoyl-sn-glycerol 3-phosphate => CDP-1,2-dihexadec-9-enoylglycerol + Diphosphate | cytosol | 2.7.7.41 | k141_134_137 or k141_162_107 | -
PGSA161: Phosphatidylglycerol synthase (n-C16:1) | CDP-1,2-dihexadec-9-enoylglycerol + Glycerol 3-phosphate => CMP + H+ + Phosphatidylglycerophosphate (dihexadec-9-enoyl, n-C16:1) | cytosol | 2.7.8.5 | - | -
PSSA161: Phosphatidylserine syntase (n-C16:1) | CDP-1,2-dihexadec-9-enoylglycerol + L-Serine => CMP + H+ + Phosphatidylserine (dihexadec-9-enoyl, n-C16:1) | cytosol | 2.7.8.8 | k141_162_46 | -
PSD161: Phosphatidylserine decarboxylase (n-C16:1) | H+ + Phosphatidylserine (dihexadec-9-enoyl, n-C16:1) => CO2 + Phosphatidylethanolamine (dihexadec-9enoyl, n-C16:1) | cytosol | 4.1.1.65 | k141_162_47 | -
DAGK180: Diacylglycerol kinase (n-C18:0) | 1,2-Diacyl-sn-glycerol (dioctadecanoyl, n-C18:0) + ATP => ADP + H+ + 1,2-dioctadecanoyl-sn-glycerol 3-phosphate | cytosol | - | k141_60_539 or k141_7_113 | -
DASYN180: CDP-diacylglycerol synthetase (n-C18:0) | CTP + H+ + 1,2-dioctadecanoyl-sn-glycerol 3-phosphate => CDP-1,2-dioctadecanoylglycerol + Diphosphate | cytosol | 2.7.7.41 | k141_134_137 or k141_162_107 | -
PGSA180: Phosphatidylglycerol synthase (n-C18:0) | CDP-1,2-dioctadecanoylglycerol + Glycerol 3-phosphate => CMP + H+ + Phosphatidylglycerophosphate (dioctadecanoyl, n-C18:0) | cytosol | 2.7.8.5 | - | -
DAGK181: Diacylglycerol kinase (n-C18:1) | 1,2-Diacyl-sn-glycerol (dioctadec-11-enoyl, n-C18:1) + ATP => ADP + H+ + 1,2-dioctadec-11-enoyl-sn-glycerol 3-phosphate | cytosol | - | k141_60_539 or k141_7_113 | -
DASYN181: CDP-diacylglycerol synthetase (n-C18:1) | CTP + H+ + 1,2-dioctadec-11-enoyl-sn-glycerol 3-phosphate => CDP-1,2-dioctadec-11-enoylglycerol + Diphosphate | cytosol | 2.7.7.41 | k141_134_137 or k141_162_107 | -
PGSA181: Phosphatidylglycerol synthase (n-C18:1) | CDP-1,2-dioctadec-11-enoylglycerol + Glycerol 3-phosphate => CMP + H+ + Phosphatidylglycerophosphate (dioctadec-11-enoyl, n-C18:1) | cytosol | 2.7.8.5 | - | -
G3PD1ir: Glycerol 3 phosphate dehydrogenase  NAD | Dihydroxyacetone phosphate + H+ + NADH <=> Glycerol 3-phosphate + NAD+ | cytosol | 1.1.1.8, 1.1.1.94 | k141_134_342 | -
G3PAT120: Glycerol-3-phosphate acyltransferase (C12:0) | Dodecanoyl-ACP (n-C12:0ACP) + Glycerol 3-phosphate => 1-dodecanoyl-sn-glycerol 3-phosphate + Acyl carrier protein | cytosol | 2.3.1.15 | k141_57_57 | -
AGPAT120: 1-tetradecanoyl-sn-glycerol 3-phosphate O-acyltransferase (n-C12:0) | 1-dodecanoyl-sn-glycerol 3-phosphate + Dodecanoyl-ACP (n-C12:0ACP) => Acyl carrier protein + 1,2-didodecanoyl-sn-glycerol 3-phosphate | cytosol | 2.3.1.51 | k141_145_219 | -
G3PAT141: Glycerol-3-phosphate acyltransferase (C14:1) | Glycerol 3-phosphate + Cis-tetradec-7-enoyl-[acyl-carrier protein] (n-C14:1) => 1-tetradec-7-enoyl-sn-glycerol 3-phosphate + Acyl carrier protein | cytosol | 2.3.1.15 | k141_57_57 | -
AGPAT141: 1-tetradec-7-enoyl-sn-glycerol 3-phosphate O-acyltransferase (n-C14:1) | 1-tetradec-7-enoyl-sn-glycerol 3-phosphate + Cis-tetradec-7-enoyl-[acyl-carrier protein] (n-C14:1) => Acyl carrier protein + 1,2-ditetradec-7-enoyl-sn-glycerol 3-phosphate | cytosol | 2.3.1.51 | k141_145_219 | -
G3PAT161: Glycerol-3-phosphate acyltransferase (C16:1) | Glycerol 3-phosphate + Cis-hexadec-9-enoyl-[acyl-carrier protein] (n-C16:1) => 1-hexadec-9-enoyl-sn-glycerol 3-phosphate + Acyl carrier protein | cytosol | 2.3.1.15 | k141_57_57 | -
AGPAT161: 1-hexadec-7-enoyl-sn-glycerol 3-phosphate O-acyltransferase (n-C16:1) | 1-hexadec-9-enoyl-sn-glycerol 3-phosphate + Cis-hexadec-9-enoyl-[acyl-carrier protein] (n-C16:1) => Acyl carrier protein + 1,2-dihexadec-9-enoyl-sn-glycerol 3-phosphate | cytosol | 2.3.1.51 | k141_145_219 | -
GPDDA4: Glycerophosphodiester phosphodiesterase (Glycerophosphoglycerol) | Glycerophosphoglycerol + H2O => Glycerol 3-phosphate + Glycerol + H+ | cytosol | 3.1.4.46 | - | -
GPDDA5: Glycerophosphodiester phosphodiesterase (Glycerophosphoinositol) | Sn-Glycero-3-phospho-1-inositol + H2O => Glycerol 3-phosphate + H+ + Myo-Inositol | cytosol | 3.1.4.44 | k141_45_5 | -
LPLIPAL2E141: Lysophospholipase L2 (2-acylglycerophosphoethanolamine, n-C14:1) | 2-Acyl-sn-glycero-3-phosphoethanolamine (n-C14:1) + H2O => Sn-Glycero-3-phosphoethanolamine + H+ + Tetradecenoate (n-C14:1) | cytosol | - | - | -
GPDDA2: Glycerophosphodiester phosphodiesterase (Glycerophosphoethanolamine) | Sn-Glycero-3-phosphoethanolamine + H2O => Ethanolamine + Glycerol 3-phosphate + H+ | cytosol | 3.1.4.2, 3.1.4.46 | - | -
LPLIPAL2E161: Lysophospholipase L2 (2-acylglycerophosphoethanolamine, n-C16:1) | 2-Acyl-sn-glycero-3-phosphoethanolamine (n-C16:1) + H2O => Sn-Glycero-3-phosphoethanolamine + H+ + Hexadecenoate (n-C16:1) | cytosol | - | - | -
PGPP120pp: Phosphatidylglycerol phosphate phosphatase (periplasm, n-C14:0) | H2O + Phosphatidylglycerophosphate (didodecanoyl, n-C12:0) => Phosphatidylglycerol (didodecanoyl, n-C12:0) + Phosphate | periplasm | 3.1.3.27 | - | -
CLPNS120pp: Cardiolipin synthase (periplasmic, n-C12:0) | 2 Phosphatidylglycerol (didodecanoyl, n-C12:0) <=> Cardiolipin (tetradodecanoyl, n-C12:0) + Glycerol | periplasm | - | k141_134_267 or k141_162_82 | -
CLPNH120pp: Cardiolipin hydrolase (periplasm, n-C12:0) | Cardiolipin (tetradodecanoyl, n-C12:0) + H2O => H+ + 1,2-didodecanoyl-sn-glycerol 3-phosphate + Phosphatidylglycerol (didodecanoyl, n-C12:0) | periplasm | - | - | -
PAPA120pp: Phosphatidate phosphatase (periplasmic, n-C12:0) | H2O + 1,2-didodecanoyl-sn-glycerol 3-phosphate => 1,2-Diacyl-sn-glycerol (didodecanoyl, n-C12:0) + Phosphate | periplasm | - | - | -
PLIPA1G120pp: Phospholipase A1 (phosphatidylglycerol, n-C12:0) (periplasm) | H2O + Phosphatidylglycerol (didodecanoyl, n-C12:0) => 2-Acyl-sn-glycero-3-phosphoglycerol (n-C12:0) + Dodecanoate (n-C12:0) + H+ | periplasm | - | - | -
CLPNS140pp: Cardiolipin synthase (periplasmic, n-C14:0) | 2 Phosphatidylglycerol (ditetradecanoyl, n-C14:0) <=> Cardiolipin (tetratetradecanoyl, n-C14:0) + Glycerol | periplasm | - | k141_134_267 or k141_162_82 | -
CLPNH140pp: Cardiolipin hydrolase (periplasm, n-C14:0) | Cardiolipin (tetratetradecanoyl, n-C14:0) + H2O => H+ + 1,2-ditetradecanoyl-sn-glycerol 3-phosphate + Phosphatidylglycerol (ditetradecanoyl, n-C14:0) | periplasm | - | - | -
PAPA140pp: Phosphatidate phosphatase (periplasmic, n-C14:0) | H2O + 1,2-ditetradecanoyl-sn-glycerol 3-phosphate => 1,2-Diacyl-sn-glycerol (ditetradecanoyl, n-C14:0) + Phosphate | periplasm | - | - | -
PLIPA1G140pp: Phospholipase A1 (phosphatidylglycerol, n-C14:0) (periplasm) | H2O + Phosphatidylglycerol (ditetradecanoyl, n-C14:0) => 2-Acyl-sn-glycero-3-phosphoglycerol (n-C14:0) + H+ + Tetradecanoate (n-C14:0) | periplasm | - | - | -
CLPNS141pp: Cardiolipin synthase (periplasmic, n-C14:1) | 2 Phosphatidylglycerol (ditetradec-7-enoyl, n-C14:1) <=> Cardiolipin (tetratetradec-7-enoyl, n-C14:1) + Glycerol | periplasm | - | k141_134_267 or k141_162_82 | -
CLPNH141pp: Cardiolipin hydrolase (periplasm, n-C14:1) | Cardiolipin (tetratetradec-7-enoyl, n-C14:1) + H2O => H+ + 1,2-ditetradec-7-enoyl-sn-glycerol 3-phosphate + Phosphatidylglycerol (ditetradec-7-enoyl, n-C14:1) | periplasm | - | - | -
PAPA141pp: Phosphatidate phosphatase (periplasmic, n-C14:1) | H2O + 1,2-ditetradec-7-enoyl-sn-glycerol 3-phosphate => 1,2-Diacyl-sn-glycerol (ditetradec-7-enoyl, n-C14:1) + Phosphate | periplasm | - | - | -
PLIPA1G141pp: Phospholipase A1 (phosphatidylglycerol, n-C14:1) (periplasm) | H2O + Phosphatidylglycerol (ditetradec-7-enoyl, n-C14:1) => 2-Acyl-sn-glycero-3-phosphoglycerol (n-C14:1) + H+ + Tetradecenoate (n-C14:1) | periplasm | - | - | -
CLPNS160pp: Cardiolipin synthase (periplasmic, n-C16:0) | 2 Phosphatidylglycerol (dihexadecanoyl, n-C16:0) <=> Cardiolipin (tetrahexadecanoyl, n-C16:0) + Glycerol | periplasm | - | k141_134_267 or k141_162_82 | -
CLPNH160pp: Cardiolipin hydrolase (periplasm, n-C16:0) | Cardiolipin (tetrahexadecanoyl, n-C16:0) + H2O => H+ + 1,2-dihexadecanoyl-sn-glycerol 3-phosphate + Phosphatidylglycerol (dihexadecanoyl, n-C16:0) | periplasm | - | - | -
PAPA160pp: Phosphatidate phosphatase (periplasmic, n-C16:0) | H2O + 1,2-dihexadecanoyl-sn-glycerol 3-phosphate => 1,2-Diacyl-sn-glycerol (dihexadecanoyl, n-C16:0) + Phosphate | periplasm | 3.1.3.4 | - | -
CLPNS161pp: Cardiolipin synthase (periplasmic, n-C16:1) | 2 Phosphatidylglycerol (dihexadec-9-enoyl, n-C16:1) <=> Cardiolipin (tetrahexadec-9-enoyl, n-C16:1) + Glycerol | periplasm | - | k141_134_267 or k141_162_82 | -
CLPNH161pp: Cardiolipin hydrolase (periplasm, n-C16:1) | Cardiolipin (tetrahexadec-9-enoyl, n-C16:1) + H2O => H+ + 1,2-dihexadec-9-enoyl-sn-glycerol 3-phosphate + Phosphatidylglycerol (dihexadec-9-enoyl, n-C16:1) | periplasm | - | - | -
PAPA161pp: Phosphatidate phosphatase (periplasmic, n-C16:1) | H2O + 1,2-dihexadec-9-enoyl-sn-glycerol 3-phosphate => 1,2-Diacyl-sn-glycerol (dihexadec-9-enoyl, n-C16:1) + Phosphate | periplasm | - | - | -
PLIPA1G161pp: Phospholipase A1 (phosphatidylglycerol, n-C16:1) (periplasm) | H2O + Phosphatidylglycerol (dihexadec-9-enoyl, n-C16:1) => 2-Acyl-sn-glycero-3-phosphoglycerol (n-C16:1) + H+ + Hexadecenoate (n-C16:1) | periplasm | - | - | -
CLPNS180pp: Cardiolipin synthase (periplasmic, n-C18:0) | 2 Phosphatidylglycerol (dioctadecanoyl, n-C18:0) <=> Cardiolipin (tetraoctadecanoyl, n-C18:0) + Glycerol | periplasm | - | k141_134_267 or k141_162_82 | -
CLPNH180pp: Cardiolipin hydrolase (periplasm, n-C18:0) | Cardiolipin (tetraoctadecanoyl, n-C18:0) + H2O => H+ + 1,2-dioctadecanoyl-sn-glycerol 3-phosphate + Phosphatidylglycerol (dioctadecanoyl, n-C18:0) | periplasm | - | - | -
PAPA180pp: Phosphatidate phosphatase (periplasmic, n-C18:0) | H2O + 1,2-dioctadecanoyl-sn-glycerol 3-phosphate => 1,2-Diacyl-sn-glycerol (dioctadecanoyl, n-C18:0) + Phosphate | periplasm | - | - | -
PLIPA1G180pp: Phospholipase A1 (phosphatidylglycerol, n-C18:0) (periplasm) | H2O + Phosphatidylglycerol (dioctadecanoyl, n-C18:0) => 2-Acyl-sn-glycero-3-phosphoglycerol (n-C18:0) + H+ + Octadecanoate (n-C18:0) | periplasm | - | - | -
CLPNS181pp: Cardiolipin synthase (periplasmic, n-C18:1) | 2 Phosphatidylglycerol (dioctadec-11-enoyl, n-C18:1) <=> Cardiolipin (tetraoctadec-11-enoyl, n-C18:1) + Glycerol | periplasm | - | k141_134_267 or k141_162_82 | -
CLPNH181pp: Cardiolipin hydrolase (periplasm, n-C18:1) | Cardiolipin (tetraoctadec-11-enoyl, n-C18:1) + H2O => H+ + 1,2-dioctadec-11-enoyl-sn-glycerol 3-phosphate + Phosphatidylglycerol (dioctadec-11-enoyl, n-C18:1) | periplasm | - | - | -
PAPA181pp: Phosphatidate phosphatase (periplasmic, n-C18:1) | H2O + 1,2-dioctadec-11-enoyl-sn-glycerol 3-phosphate => 1,2-Diacyl-sn-glycerol (dioctadec-11-enoyl, n-C18:1) + Phosphate | periplasm | - | - | -
PLIPA1G181pp: Phospholipase A1 (phosphatidylglycerol, n-C18:1) (periplasm) | H2O + Phosphatidylglycerol (dioctadec-11-enoyl, n-C18:1) => 2-Acyl-sn-glycero-3-phosphoglycerol (n-C18:1) + H+ + Octadecenoate (n-C18:1) | periplasm | - | - | -
PGPP140pp: Phosphatidylglycerol phosphate phosphatase (periplasm, n-C14:0) | H2O + Phosphatidylglycerophosphate (ditetradecanoyl, n-C14:0) => Phosphatidylglycerol (ditetradecanoyl, n-C14:0) + Phosphate | periplasm | - | - | -
PGPP141pp: Phosphatidylglycerol phosphate phosphatase (periplasm, n-C14:1) | H2O + Phosphatidylglycerophosphate (ditetradec-7-enoyl, n-C14:1) => Phosphatidylglycerol (ditetradec-7-enoyl, n-C14:1) + Phosphate | periplasm | - | - | -
PGPP160pp: Phosphatidylglycerol phosphate phosphatase (periplasm, n-C16:0) | H2O + Phosphatidylglycerophosphate (dihexadecanoyl, n-C16:0) => Phosphatidylglycerol (dihexadecanoyl, n-C16:0) + Phosphate | periplasm | 3.1.3.27 | - | -
PGPP161pp: Phosphatidylglycerol phosphate phosphatase (periplasm, n-C16:1) | H2O + Phosphatidylglycerophosphate (dihexadec-9-enoyl, n-C16:1) => Phosphatidylglycerol (dihexadec-9-enoyl, n-C16:1) + Phosphate | periplasm | 3.1.3.27 | - | -
PGPP180pp: Phosphatidylglycerol phosphate phosphatase (periplasm, n-C18:0) | H2O + Phosphatidylglycerophosphate (dioctadecanoyl, n-C18:0) => Phosphatidylglycerol (dioctadecanoyl, n-C18:0) + Phosphate | periplasm | 3.1.3.27 | - | -
PGPP181pp: Phosphatidylglycerol phosphate phosphatase (periplasm, n-C18:1) | H2O + Phosphatidylglycerophosphate (dioctadec-11-enoyl, n-C18:1) => Phosphatidylglycerol (dioctadec-11-enoyl, n-C18:1) + Phosphate | periplasm | 3.1.3.27 | - | -
PLIPA1E120pp: Phospholipase A1 (phosphatidylethanolamine, n-C12:0) (periplasm) | H2O + Phosphatidylethanolamine (didodecanoyl, n-C12:0) => 2-Acyl-sn-glycero-3-phosphoethanolamine (n-C12:0) + Dodecanoate (n-C12:0) + H+ | periplasm | - | - | -
PLIPA1E140pp: Phospholipase A1 (phosphatidylethanolamine, n-C14:0) (periplasm) | H2O + Phosphatidylethanolamine (ditetradecanoyl, n-C14:0) => 2-Acyl-sn-glycero-3-phosphoethanolamine (n-C14:0) + H+ + Tetradecanoate (n-C14:0) | periplasm | - | - | -
PLIPA1E141pp: Phospholipase A1 (phosphatidylethanolamine, n-C14:1) (periplasm) | H2O + Phosphatidylethanolamine (ditetradec-7-enoyl, n-C14:1) => 2-Acyl-sn-glycero-3-phosphoethanolamine (n-C14:1) + H+ + Tetradecenoate (n-C14:1) | periplasm | - | - | -
PLIPA1E160pp: Phospholipase A1 (phosphatidylethanolamine, n-C16:0) (periplasm) | H2O + Phosphatidylethanolamine (dihexadecanoyl, n-C16:0) => 2-Acyl-sn-glycero-3-phosphoethanolamine (n-C16:0) + H+ + Hexadecanoate (n-C16:0) | periplasm | 3.1.1.32 | - | -
PLIPA1E161pp: Phospholipase A1 (phosphatidylethanolamine, n-C16:1) (periplasm) | H2O + Phosphatidylethanolamine (dihexadec-9enoyl, n-C16:1) => 2-Acyl-sn-glycero-3-phosphoethanolamine (n-C16:1) + H+ + Hexadecenoate (n-C16:1) | periplasm | - | - | -
PLIPA1E180pp: Phospholipase A1 (phosphatidylethanolamine, n-C18:0) (periplasm) | H2O + Phosphatidylethanolamine (dioctadecanoyl, n-C18:0) => 2-Acyl-sn-glycero-3-phosphoethanolamine (n-C18:0) + H+ + Octadecanoate (n-C18:0) | periplasm | 3.1.1.32 | - | -
PLIPA1E181pp: Phospholipase A1 (phosphatidylethanolamine, n-C18:1) (periplasm) | H2O + Phosphatidylethanolamine (dioctadec-11-enoyl, n-C18:1) => 2-Acyl-sn-glycero-3-phosphoethanolamine (n-C18:1) + H+ + Octadecenoate (n-C18:1) | periplasm | - | - | -
PLIPA2E120pp: Phospholipase A2 (phosphatidylethanolamine, n-C12:0) (periplasm) | H2O + Phosphatidylethanolamine (didodecanoyl, n-C12:0) => 1-Acyl-sn-glycero-3-phosphoethanolamine (n-C12:0) + Dodecanoate (n-C12:0) + H+ | periplasm | - | - | -
LPLIPAL1E120pp: Lysophospholipase L1 (2-acylglycerophosphoethanolamine, n-C12:0) (periplasm) | 1-Acyl-sn-glycero-3-phosphoethanolamine (n-C12:0) + H2O => Dodecanoate (n-C12:0) + Sn-Glycero-3-phosphoethanolamine + H+ | periplasm | - | - | -

Genes: k141_60_559, k141_57_57, k141_145_219, k141_134_267, k141_162_82, k141_60_539, k141_7_113, k141_134_137, k141_162_107, k141_134_342, k141_45_5, k141_162_47, k141_162_46